Peroxisome - Acinetobacter baumannii AYE
KEGG pathway aby04146
Organism: Acinetobacter baumannii AYE (Prokaryotes > Bacteria > other Gammaproteobacteria > Acinetobacter)
The steps and any description are KEGG's general ones. This genome's genes are matched to them by orthology.
Class: Cellular Processes > Transport and catabolism

## Genes
* ABAYE0631: conserved hypothetical protein [K01796; EC 5.1.99.4]
* fadD (ABAYE3678): acyl-CoA synthetase (long-chain-fatty-acid--CoA ligase) [K01897; EC 6.2.1.3]
* ABAYE2666: putative NADH pyrophosphatase (NUDIX hydrolase family)(NudC) [K03426; EC 3.6.1.22]
* idh (ABAYE0980): isocitrate dehydrogenase [K00031; EC 1.1.1.42]
* icd (ABAYE0982): isocitrate dehydrogenase [K00031; EC 1.1.1.42]
* ABAYE2292: putative Hydroxymethylglutaryl-CoA lyase (HMG-CoA lyase) (HL) (3-hydroxy-3-methylglutarate-CoA lyase)(MvaB-like) [K01640; EC 4.1.3.4]
* ABAYE2344: putative Hydroxymethylglutaryl-CoA lyase [K01640; EC 4.1.3.4]
* katE (ABAYE2270): Catalase hydroperoxidase II [K03781; EC 1.11.1.6]
* conserved hypothetical protein (ABAYE2342): putative Catalase domain [K03781; EC 1.11.1.6]
* sodC (ABAYE0340): superoxide dismutase precursor (Cu-Zn) [K04565; EC 1.15.1.1]
* sodB (ABAYE1134): superoxide dismutase [Fe] [K04564; EC 1.15.1.1]
